Alternate Carbon Metabolism in an organism or community that the file does not name
Subsystem of GCF_964251365.1 (pascalaldo/bigg_models_data), a genome-scale metabolic model of an organism or community that the file does not name. It holds 80 reactions and 115 genes.
The model file names no subsystems; reactions are grouped by the subsystem or pathway that their identifiers have in BiGG, VMH, KEGG or MetaCyc, so a group may be only a fragment of its pathway.

1. 1,3-propanediol dehydrogenase
   3-Hydroxypropanal + H+ + NADPH ⇌ 1,3-Propanediol + NADP+  (cytosol)
   Genes: CLOINNGCF_964251365_13405

2. Arbutin 6-phosphate glucohydrolase, EC 3.2.1.86
   Arbutin 6-phosphate + H2O → D-Glucose 6-phosphate + Hydroquinone  (cytosol)
   Genes: CLOINNGCF_964251365_05990 or CLOINNGCF_964251365_07020 or CLOINNGCF_964251365_07770 or CLOINNGCF_964251365_08005 or CLOINNGCF_964251365_12420 or (CLOINNGCF_964251365_05990 and CLOINNGCF_964251365_07770)

3. Phosphoglucomutase, EC 5.4.2.2, 5.4.2.5, 5.4.2.8
   D-Glucose 1-phosphate ⇌ D-Glucose 6-phosphate  (cytosol)
   Genes: CLOINNGCF_964251365_03185 or CLOINNGCF_964251365_04335 or CLOINNGCF_964251365_07740 or CLOINNGCF_964251365_17415

4. Acetyl-CoA:acetoacetyl-CoA transferase, EC 2.8.3.8, 2.8.3.9
   Acetoacetate + Acetyl-CoA → Acetoacetyl-CoA + Acetate  (cytosol)
   Genes: CLOINNGCF_964251365_17285

5. Adenosine hydrolase, EC 3.2.2.1, 3.2.2.7, 3.2.2.8
   Adenosine + H2O → Adenine + D-Ribose  (cytosol)
   Genes: CLOINNGCF_964251365_17900

6. Ribokinase, EC 2.7.1.15
   ATP + D-Ribose → ADP + H+ + Alpha-D-Ribose 5-phosphate  (cytosol)
   Genes: CLOINNGCF_964251365_03375 or CLOINNGCF_964251365_13225 or CLOINNGCF_964251365_17895

7. Phosphopentomutase, EC 5.4.2.2, 5.4.2.7
   Alpha-D-Ribose 1-phosphate ⇌ Alpha-D-Ribose 5-phosphate  (cytosol)
   Genes: CLOINNGCF_964251365_18260

8. Ribose 5-phosphate phosphatase
   H2O + Alpha-D-Ribose 5-phosphate → Phosphate + D-Ribose  (cytosol)
   Genes: CLOINNGCF_964251365_03075 or CLOINNGCF_964251365_03185 or CLOINNGCF_964251365_11095 or CLOINNGCF_964251365_12615 or CLOINNGCF_964251365_13460

9. Alcohol dehydrogenase (butanol), EC 1.1.1.-
   Butanol + NAD+ ⇌ Butanal + H+ + NADH  (cytosol)

10. Allantoate amidohydrolase, EC 3.5.3.9
   Allantoate + 2 H2O + 2 H+ → CO2 + 2 Ammonium + (-)-Ureidoglycolate  (cytosol)
   Genes: CLOINNGCF_964251365_18950

11. N-acetylmannosamine 6-phosphate epimerase, EC 5.1.3.9
   N-Acetyl-D-mannosamine 6-phosphate ⇌ N-Acetyl-D-glucosamine 6-phosphate  (cytosol)
   Genes: CLOINNGCF_964251365_05035 or CLOINNGCF_964251365_05685

12. N-acetylglucosamine-6-phosphate deacetylase, EC 3.5.1.25
   N-Acetyl-D-glucosamine 6-phosphate + H2O → Acetate + D-Glucosamine 6-phosphate  (cytosol)
   Genes: CLOINNGCF_964251365_02500 or CLOINNGCF_964251365_04045 or CLOINNGCF_964251365_13425

13. Glucosamine-6-phosphate deaminase, EC 3.5.99.6
   D-Glucosamine 6-phosphate + H2O → D-Fructose 6-phosphate + Ammonium  (cytosol)
   Genes: CLOINNGCF_964251365_02090 or CLOINNGCF_964251365_13445 or CLOINNGCF_964251365_17850

14. D-fructose 6-phosphate phosphatase
   D-Fructose 6-phosphate + H2O → D-Fructose + Phosphate  (cytosol)
   Genes: CLOINNGCF_964251365_03075 or CLOINNGCF_964251365_03185 or CLOINNGCF_964251365_05250 or CLOINNGCF_964251365_11095 or CLOINNGCF_964251365_12615 or CLOINNGCF_964251365_13460

15. Hexokinase (D-fructose:ATP), EC 2.7.1.1, 2.7.1.4
   ATP + D-Fructose → ADP + D-Fructose 6-phosphate + H+  (cytosol)
   Genes: CLOINNGCF_964251365_04580

16. Mannitol-1-phosphate 5-dehydrogenase, EC 1.1.1.17
   D-Mannitol 1-phosphate + NAD+ ⇌ D-Fructose 6-phosphate + H+ + NADH  (cytosol)
   Genes: CLOINNGCF_964251365_10670 or CLOINNGCF_964251365_12150 or CLOINNGCF_964251365_12270 or CLOINNGCF_964251365_12275

17. Mannose-6-phosphate isomerase, EC 5.3.1.8
   D-Mannose 6-phosphate ⇌ D-Fructose 6-phosphate  (cytosol)
   Genes: CLOINNGCF_964251365_10650 or CLOINNGCF_964251365_16460 or CLOINNGCF_964251365_16615 or CLOINNGCF_964251365_20155

18. Sorbitol-6-phosphate dehydrogenase, EC 1.1.1.140
   NAD+ + D-Sorbitol 6-phosphate ⇌ D-Fructose 6-phosphate + H+ + NADH  (cytosol)
   Genes: CLOINNGCF_964251365_10980

19. L-ascorbate 6-phosphate lactonase, EC 3.1.1.-
   L-ascorbate-6-phosphate + H2O → 3-keto-L-gulonate-6-phosphate + H+  (cytosol)
   Genes: CLOINNGCF_964251365_11820

20. 3-keto-L-gulonate 6-phosphate decarboxylase, EC 4.1.1.85
   3-keto-L-gulonate-6-phosphate + H+ → CO2 + L-Xylulose 5-phosphate  (cytosol)

21. L-xylulose 5-phosphate 3-epimerase, EC 5.-.-.-, 5.1.3.22
   L-Xylulose 5-phosphate → L-Ribulose 5-phosphate  (cytosol)
   Genes: CLOINNGCF_964251365_11850

22. L-ribulose-phosphate 4-epimerase, EC 5.1.3.4
   L-Ribulose 5-phosphate ⇌ D-Xylulose 5-phosphate  (cytosol)
   Genes: CLOINNGCF_964251365_05380 or CLOINNGCF_964251365_07805 or CLOINNGCF_964251365_11845

23. 6-phospho-beta-glucosidase
   6-Phospho-beta-D-glucosyl-(1,4)-D-glucose + H2O → D-Glucose 6-phosphate + D-Glucose  (cytosol)
   Genes: CLOINNGCF_964251365_05990 or CLOINNGCF_964251365_07020 or CLOINNGCF_964251365_07770 or CLOINNGCF_964251365_12420

24. 3,5-cyclic-nucleotide phosphodiesterase
   Cyclic diguanosine monophosphate + H2O → 5-Phosphoguanylyl(3->5)guanosine + H+  (cytosol)
   Genes: CLOINNGCF_964251365_05340 or CLOINNGCF_964251365_06320 or CLOINNGCF_964251365_06550 or CLOINNGCF_964251365_08385 or CLOINNGCF_964251365_11305 or CLOINNGCF_964251365_14995 or CLOINNGCF_964251365_15000 or CLOINNGCF_964251365_17375 or CLOINNGCF_964251365_20740

25. Cytidine hydrolase, EC 3.2.2.3, 3.2.2.8
   Cytidine + H2O → Cytosine + D-Ribose  (cytosol)
   Genes: CLOINNGCF_964251365_17900

26. Diacetylchitobiose-6-phosphate hydrolase
   Diacetylchitobiose-6-phosphate + H2O → N-Acetyl-D-glucosamine 6-phosphate + N-Acetyl-D-glucosamine  (cytosol)
   Genes: CLOINNGCF_964251365_21955

27. Deoxyribokinase, EC 2.7.1.15
   ATP + Deoxyribose → 2-Deoxy-D-ribose 5-phosphate + ADP + H+  (cytosol)
   Genes: CLOINNGCF_964251365_13225

28. Deoxyribose-phosphate aldolase, EC 4.1.2.4
   2-Deoxy-D-ribose 5-phosphate → Acetaldehyde + Glyceraldehyde 3-phosphate  (cytosol)
   Genes: CLOINNGCF_964251365_16570 or CLOINNGCF_964251365_21475

29. Aldehyde dehydrogenase (acetaldehyde, NAD), EC 1.2.1.3, 1.2.1.5
   Acetaldehyde + H2O + NAD+ → Acetate + 2 H+ + NADH  (cytosol)
   Genes: CLOINNGCF_964251365_14635

30. Aldehyde dehydrogenase (acetaldehyde, NADP), EC 1.2.1.-, 1.2.1.4, 1.2.1.5
   Acetaldehyde + H2O + NADP+ → Acetate + 2 H+ + NADPH  (cytosol)
   Genes: CLOINNGCF_964251365_13405

31. Glyceraldehyde-3-phosphate phosphatase
   Glyceraldehyde 3-phosphate + H2O → D-Glyceraldehyde + Phosphate  (cytosol)
   Genes: CLOINNGCF_964251365_03185

32. Alcohol dehydrogenase (glycerol), EC 1.1.1.21, 1.1.1.72
   D-Glyceraldehyde + H+ + NADH ⇌ Glycerol + NAD+  (cytosol)
   Genes: CLOINNGCF_964251365_02855

33. Glycerol dehydrogenase, EC 1.1.1.6
   Glycerol + NAD+ → Dihydroxyacetone + H+ + NADH  (cytosol)
   Genes: CLOINNGCF_964251365_08545

34. Dihydroxyacetone phosphotransferase, EC 2.7.1.121
   Dihydroxyacetone + Phosphoenolpyruvate → Dihydroxyacetone phosphate + Pyruvate  (cytosol)
   Genes: CLOINNGCF_964251365_02390 or (CLOINNGCF_964251365_02395 and CLOINNGCF_964251365_02840) or (CLOINNGCF_964251365_04905 and CLOINNGCF_964251365_10600 and CLOINNGCF_964251365_16015)

35. Alkaline phosphatase, EC 3.1.3.1, 3.1.3.2
   Dihydroxyacetone phosphate + H2O → Dihydroxyacetone + Phosphate  (cytosol)
   Genes: CLOINNGCF_964251365_03185

36. L-fuculose 1-phosphate aldolase, EC 4.1.2.17
   L-Fuculose 1-phosphate ⇌ Dihydroxyacetone phosphate + L-Lactaldehyde  (cytosol)
   Genes: CLOINNGCF_964251365_02830 or CLOINNGCF_964251365_04205 or CLOINNGCF_964251365_16105

37. Glycerol-3-phosphate dehydrogenase (NADP), EC 1.1.1.94
   Glycerol 3-phosphate + NADP+ ⇌ Dihydroxyacetone phosphate + H+ + NADPH  (cytosol)
   Genes: CLOINNGCF_964251365_01630 or CLOINNGCF_964251365_16000

38. Tagatose-bisphosphate aldolase, EC 4.1.2.40
   D-Tagatose 1,6-biphosphate ⇌ Dihydroxyacetone phosphate + Glyceraldehyde 3-phosphate  (cytosol)
   Genes: CLOINNGCF_964251365_04215 or CLOINNGCF_964251365_11005 or (CLOINNGCF_964251365_11005 and CLOINNGCF_964251365_17980) or (CLOINNGCF_964251365_11005 and CLOINNGCF_964251365_20860)

39. Lactaldehyde dehydrogenase, EC 1.2.1.22
   H2O + L-Lactaldehyde + NAD+ → 2 H+ + L-Lactate + NADH  (cytosol)
   Genes: CLOINNGCF_964251365_14635

40. Glycerol kinase, EC 2.7.1.30
   ATP + Glycerol → ADP + Glycerol 3-phosphate + H+  (cytosol)
   Genes: CLOINNGCF_964251365_00090

41. Glycerol-3-phosphatase, EC 3.1.3.2, 3.1.3.21
   Glycerol 3-phosphate + H2O → Glycerol + Phosphate  (cytosol)
   Genes: CLOINNGCF_964251365_03075 or CLOINNGCF_964251365_12615

42. Phosphopentomutase 2 (deoxyribose), EC 5.4.2.7
   2-Deoxy-D-ribose 1-phosphate ⇌ 2-Deoxy-D-ribose 5-phosphate  (cytosol)
   Genes: CLOINNGCF_964251365_18260

43. D-fructose 1-phosphate phosphatase
   D-Fructose 1-phosphate + H2O → D-Fructose + Phosphate  (cytosol)
   Genes: CLOINNGCF_964251365_03185 or CLOINNGCF_964251365_11095 or CLOINNGCF_964251365_12615 or CLOINNGCF_964251365_13460

44. Beta-fructofuranosidase, EC 3.2.1.26
   H2O + Sucrose 6-phosphate → D-Fructose + D-Glucose 6-phosphate  (cytosol)
   Genes: CLOINNGCF_964251365_04575

45. Fructose-1-phosphate kinase, EC 2.7.1.56
   ATP + D-Fructose 1-phosphate → ADP + D-Fructose 1,6-bisphosphate + H+  (cytosol)
   Genes: CLOINNGCF_964251365_04645 or CLOINNGCF_964251365_16450

46. Aldose-1-epimerase, EC 5.1.3.3
   Beta D-Galactose → D-Galactose  (periplasm)
   Genes: CLOINNGCF_964251365_16360

47. A-galactosidase (melibiose), EC 3.2.1.22
   H2O + Melibiose → D-Galactose + D-Glucose  (cytosol)
   Genes: CLOINNGCF_964251365_04030

48. Galactokinase, EC 2.7.1.6
   ATP + D-Galactose ⇌ ADP + Alpha-D-Galactose 1-phosphate + H+  (cytosol)
   Genes: CLOINNGCF_964251365_16365

49. Galactitol-1-phosphate dehydrogenase, EC 1.1.1.251
   Galactitol 1-phosphate + NAD+ ⇌ H+ + NADH + D-Tagatose 6-phosphate  (cytosol)
   Genes: CLOINNGCF_964251365_07600 or CLOINNGCF_964251365_07835 or CLOINNGCF_964251365_19645

50. Phosphofructokinase, EC 2.7.1.11, 2.7.1.144, 2.7.1.56
   ATP + D-Tagatose 6-phosphate → ADP + H+ + D-Tagatose 1,6-biphosphate  (cytosol)
   Genes: CLOINNGCF_964251365_04645 or CLOINNGCF_964251365_12745 or CLOINNGCF_964251365_20860

51. Hydroxypyruvate reductase (NADH), EC 1.1.1.26, 1.1.1.29, 1.1.1.81
   H+ + Hydroxypyruvate + NADH → (R)-Glycerate + NAD+  (cytosol)
   Genes: CLOINNGCF_964251365_12215 or CLOINNGCF_964251365_12225

52. Ketoinositol reductase
   2-Inosose + H+ + NADPH → Myo-Inositol + NADP+  (cytosol)
   Genes: CLOINNGCF_964251365_05190 or CLOINNGCF_964251365_10245

53. 2-O-alpha-mannosyl-6-phosphate-D-glycerate hydrolase, EC 3.2.1.170
   H2O + 2(alpha-D-Mannosyl-6-phosphate)-D-glycerate → (R)-Glycerate + D-Mannose 6-phosphate  (cytosol)
   Genes: CLOINNGCF_964251365_17155

54. Mannose 6-phosphate phosphatase
   H2O + D-Mannose 6-phosphate → D-Mannose + Phosphate  (cytosol)
   Genes: CLOINNGCF_964251365_03075 or CLOINNGCF_964251365_03185 or CLOINNGCF_964251365_05250 or CLOINNGCF_964251365_12615 or CLOINNGCF_964251365_13460

55. Hexokinase (D-mannose:ATP), EC 2.7.1.1, 2.7.1.7
   ATP + D-Mannose → ADP + H+ + D-Mannose 6-phosphate  (cytosol)
   Genes: CLOINNGCF_964251365_05170

56. Phosphomannomutase, EC 5.4.2.8
   D-Mannose 1-phosphate ⇌ D-Mannose 6-phosphate  (cytosol)
   Genes: CLOINNGCF_964251365_16010

57. 2-Oxobutanoate formate lyase, EC 2.3.1.54
   2-Oxobutanoate + CoA → Formate + Propanoyl-CoA  (cytosol)
   Genes: CLOINNGCF_964251365_13060 or CLOINNGCF_964251365_15135 or CLOINNGCF_964251365_22315 or (CLOINNGCF_964251365_05560 and CLOINNGCF_964251365_15130) or (CLOINNGCF_964251365_05680 and CLOINNGCF_964251365_15130) or (CLOINNGCF_964251365_13060 and CLOINNGCF_964251365_22315) or (CLOINNGCF_964251365_17950 and CLOINNGCF_964251365_17955)

58. Phosphate acetyltransferase, EC 2.3.1.222, 2.3.1.8
   Phosphate + Propanoyl-CoA → CoA + Propanoyl phosphate  (cytosol)
   Genes: CLOINNGCF_964251365_03390

59. Propionate kinase, EC 2.7.2.15
   ADP + Propanoyl phosphate ⇌ ATP + Propionate (n-C3:0)  (cytosol)
   Genes: CLOINNGCF_964251365_14000

60. Phosphoglycolate phosphatase, EC 3.1.3.18
   2-Phosphoglycolate + H2O → Glycolate + Phosphate  (cytosol)
   Genes: CLOINNGCF_964251365_04775 or CLOINNGCF_964251365_05180 or CLOINNGCF_964251365_15875 or CLOINNGCF_964251365_21285

61. Glycolate oxidase
   Glycolate + Menaquinone 8 → Glyoxylate + Menaquinol 8  (cytosol)

62. Sucrose hydrolyzing enzyme, EC 2.4.1.10, 2.4.1.4, 2.4.1.9, 3.2.1.10, 3.2.1.20, 3.2.1.26, 3.2.1.48
   H2O + Sucrose → D-Fructose + D-Glucose  (cytosol)
   Genes: CLOINNGCF_964251365_04575

63. Trehalose-6-phosphate hydrolase, EC 3.2.1.122, 3.2.1.93
   H2O + Alpha,alpha'-Trehalose 6-phosphate → D-Glucose 6-phosphate + D-Glucose  (cytosol)
   Genes: CLOINNGCF_964251365_20605

64. Alpha,alpha-trehalase (periplasm), EC 3.2.1.28
   H2O + Trehalose → 2 D-Glucose  (periplasm)

65. UDPglucose 4-epimerase, EC 5.1.3.2
   UDPglucose ⇌ UDPgalactose  (cytosol)
   Genes: CLOINNGCF_964251365_16185 or CLOINNGCF_964251365_19340 or CLOINNGCF_964251365_20435

66. Uridine hydrolase, EC 3.2.2.3
   H2O + Uridine → D-Ribose + Uracil  (cytosol)
   Genes: CLOINNGCF_964251365_17900

67. Xylose isomerase, EC 5.3.1.5
   D-Xylose ⇌ D-Xylulose  (cytosol)

68. Xylulokinase, EC 2.7.1.17
   ATP + D-Xylulose → ADP + H+ + D-Xylulose 5-phosphate  (cytosol)
   Genes: CLOINNGCF_964251365_07610

69. 5-keto-D-gluconate 5-reductase
   D-Gluconate + NAD+ ⇌ 5-Dehydro-D-gluconate + H+ + NADH  (cytosol)
   Genes: CLOINNGCF_964251365_05225

70. Amylomaltase (maltotriose), EC 2.4.1.25
   Maltose + Maltotriose → D-Glucose + Maltotetraose  (cytosol)
   Genes: CLOINNGCF_964251365_13835

71. Amylomaltase (maltotetraose), EC 2.4.1.25
   Maltose + Maltotetraose → D-Glucose + Maltopentaose  (cytosol)
   Genes: CLOINNGCF_964251365_13835

72. Amylomaltase (maltopentaose), EC 2.4.1.25
   Maltose + Maltopentaose → D-Glucose + Maltohexaose  (cytosol)
   Genes: CLOINNGCF_964251365_13835

73. Amylomaltase (maltohexaose), EC 2.4.1.25
   Maltose + Maltohexaose → D-Glucose + Maltoheptaose  (cytosol)
   Genes: CLOINNGCF_964251365_13835

74. Maltodextrin phosphorylase (maltoheptaose), EC 2.4.1.1
   Maltoheptaose + Phosphate ⇌ D-Glucose 1-phosphate + Maltohexaose  (cytosol)
   Genes: CLOINNGCF_964251365_13830

75. Maltodextrin phosphorylase (maltopentaose), EC 2.4.1.1
   Maltopentaose + Phosphate ⇌ D-Glucose 1-phosphate + Maltotetraose  (cytosol)
   Genes: CLOINNGCF_964251365_13830

76. Maltodextrin phosphorylase (maltohexaose), EC 2.4.1.1
   Maltohexaose + Phosphate ⇌ D-Glucose 1-phosphate + Maltopentaose  (cytosol)
   Genes: CLOINNGCF_964251365_13830

77. Maltodextrin glucosidase (maltotetraose)
   H2O + Maltotetraose → D-Glucose + Maltotriose  (cytosol)

78. Maltodextrin glucosidase (maltotriose), EC 3.2.1.20
   H2O + Maltotriose → D-Glucose + Maltose  (cytosol)

79. Gluconokinase, EC 2.7.1.12
   ATP + D-Gluconate → 6-Phospho-D-gluconate + ADP + H+  (cytosol)

80. Phosphogluconate phosphatase
   6-Phospho-D-gluconate + H2O → D-Gluconate + Phosphate  (cytosol)
   Genes: CLOINNGCF_964251365_03185

Genes: CLOINNGCF_964251365_13405, CLOINNGCF_964251365_05225, CLOINNGCF_964251365_05990, CLOINNGCF_964251365_07020, CLOINNGCF_964251365_07770, CLOINNGCF_964251365_08005, CLOINNGCF_964251365_12420, CLOINNGCF_964251365_17285, CLOINNGCF_964251365_17900, CLOINNGCF_964251365_02500, CLOINNGCF_964251365_04045, CLOINNGCF_964251365_13425, CLOINNGCF_964251365_02855, CLOINNGCF_964251365_14635, CLOINNGCF_964251365_03185, CLOINNGCF_964251365_18950, CLOINNGCF_964251365_13835, CLOINNGCF_964251365_05035, CLOINNGCF_964251365_05685, CLOINNGCF_964251365_11820, CLOINNGCF_964251365_05340, CLOINNGCF_964251365_06320, CLOINNGCF_964251365_06550, CLOINNGCF_964251365_08385, CLOINNGCF_964251365_11305, CLOINNGCF_964251365_14995, CLOINNGCF_964251365_15000, CLOINNGCF_964251365_17375, CLOINNGCF_964251365_20740, CLOINNGCF_964251365_21955, CLOINNGCF_964251365_02390, CLOINNGCF_964251365_02395, CLOINNGCF_964251365_02840, CLOINNGCF_964251365_04905, CLOINNGCF_964251365_10600, CLOINNGCF_964251365_16015, CLOINNGCF_964251365_13225, CLOINNGCF_964251365_16570, CLOINNGCF_964251365_21475, CLOINNGCF_964251365_11095, CLOINNGCF_964251365_12615, CLOINNGCF_964251365_13460, CLOINNGCF_964251365_03075, CLOINNGCF_964251365_05250, CLOINNGCF_964251365_02830, CLOINNGCF_964251365_04205, CLOINNGCF_964251365_16105, CLOINNGCF_964251365_04575, CLOINNGCF_964251365_04645, CLOINNGCF_964251365_16450, CLOINNGCF_964251365_01630, CLOINNGCF_964251365_16000, CLOINNGCF_964251365_02090, CLOINNGCF_964251365_13445, CLOINNGCF_964251365_17850, CLOINNGCF_964251365_16365, CLOINNGCF_964251365_16360, CLOINNGCF_964251365_04030, CLOINNGCF_964251365_07600, CLOINNGCF_964251365_07835, CLOINNGCF_964251365_19645, CLOINNGCF_964251365_08545, CLOINNGCF_964251365_00090, CLOINNGCF_964251365_05170, CLOINNGCF_964251365_04580, CLOINNGCF_964251365_12215, CLOINNGCF_964251365_12225, CLOINNGCF_964251365_05190, CLOINNGCF_964251365_10245, CLOINNGCF_964251365_10670, CLOINNGCF_964251365_12150, CLOINNGCF_964251365_12270, CLOINNGCF_964251365_12275, CLOINNGCF_964251365_10650, CLOINNGCF_964251365_16460, CLOINNGCF_964251365_16615, CLOINNGCF_964251365_20155, CLOINNGCF_964251365_17155, CLOINNGCF_964251365_13830, CLOINNGCF_964251365_13060, CLOINNGCF_964251365_15135, CLOINNGCF_964251365_22315, CLOINNGCF_964251365_05560, CLOINNGCF_964251365_15130, CLOINNGCF_964251365_05680, CLOINNGCF_964251365_17950, CLOINNGCF_964251365_17955, CLOINNGCF_964251365_12745, CLOINNGCF_964251365_20860, CLOINNGCF_964251365_04775, CLOINNGCF_964251365_05180, CLOINNGCF_964251365_15875, CLOINNGCF_964251365_21285, CLOINNGCF_964251365_04335, CLOINNGCF_964251365_07740, CLOINNGCF_964251365_17415, CLOINNGCF_964251365_16010, CLOINNGCF_964251365_14000, CLOINNGCF_964251365_18260, CLOINNGCF_964251365_03390, CLOINNGCF_964251365_03375, CLOINNGCF_964251365_17895, CLOINNGCF_964251365_05380, CLOINNGCF_964251365_07805, CLOINNGCF_964251365_11845, CLOINNGCF_964251365_10980, CLOINNGCF_964251365_04215, CLOINNGCF_964251365_11005, CLOINNGCF_964251365_17980, CLOINNGCF_964251365_20605, CLOINNGCF_964251365_16185, CLOINNGCF_964251365_19340, CLOINNGCF_964251365_20435, CLOINNGCF_964251365_11850, CLOINNGCF_964251365_07610